Ascorbate and aldarate metabolism in Cylindrospermopsis raciborskii
Subsystem of Cylindrospermopsis_raciborskii_CS-505_net_KBase_model (jackmeersman/ComputationalBiologyResearch), a genome-scale metabolic model of Cylindrospermopsis raciborskii. It holds 3 reactions and 5 genes.
The model file names no subsystems; reactions are grouped by the subsystem or pathway that their identifiers have in BiGG, VMH, KEGG or MetaCyc, so a group may be only a fragment of its pathway.

reaction | equation | compartment | EC | gene rule | PMID
rxn03887_c0: galactarate hydro lyase 5 dehydro 4 deoxy D glucarate forming | D-Mucic acid → H2O + 5-Dehydro-4-deoxy-D-glucarate | cytosol_0 | 4.2.1.42 | kb|g.2127.peg.2257 or kb|g.2127.peg.77 or kb|g.2127.peg.3311 | -
rxn07488_c0: rxn07488 | GDP-L-gulose ⇌ GDP-L-galactose | cytosol_0 | 5.1.3.- | kb|g.2127.peg.249 | -
rxn01633_c0: 2-Dehydro-3-deoxy-L-arabinonate hydro-lyase | 2-Dehydro-3-deoxy-L-pentonate → H2O + 2,5-Dioxopentanoate | cytosol_0 | 4.2.1.141, 4.2.1.43 | kb|g.2127.peg.347 | -

Genes: kb|g.2127.peg.2257, kb|g.2127.peg.77, kb|g.2127.peg.3311, kb|g.2127.peg.249, kb|g.2127.peg.347